Pathway: Glycolysis / Gluconeogenesis - Streptococcus suis SS12 (serotype 1/2)
KEGG pathway suo00010
Organism: Streptococcus suis SS12 (serotype 1/2) (Prokaryotes > Bacteria > Bacilli > Streptococcus)
The steps and any description are KEGG's general ones. This genome's genes are matched to them by orthology.
Class: Metabolism > Carbohydrate metabolism

[Glycolysis (Embden-Meyerhof pathway), glucose => pyruvate (module M00001, complete in this genome)]
1. alpha-D-Glucose => alpha-D-Glucose 6-phosphate. ATP + alpha-D-Glucose <=> ADP + alpha-D-Glucose 6-phosphate (R01786, EC 2.7.1.2). Catalysed by glucokinase: SSU12_0774.
2. alpha-D-Glucose 6-phosphate <=> D-Fructose 6-phosphate (R13199, EC 5.3.1.9). Catalysed by glucose-6-phosphate isomerase: pgi (SSU12_1985).
3. D-Fructose 6-phosphate => D-Fructose 1,6-bisphosphate. ATP + D-Fructose 6-phosphate <=> ADP + D-Fructose 1,6-bisphosphate (R00756, EC 2.7.1.11). Catalysed by 6-phosphofructokinase 1: SSU12_0502.
4. D-Fructose 1,6-bisphosphate <=> Glycerone phosphate + D-Glyceraldehyde 3-phosphate (R01068, EC 4.1.2.13). Catalysed by fructose-bisphosphate aldolase, class II: SSU12_0318.
5. Glycerone phosphate <=> D-Glyceraldehyde 3-phosphate. D-Glyceraldehyde 3-phosphate <=> Glycerone phosphate (R01015, EC 5.3.1.1). Catalysed by triosephosphate isomerase (TIM): tpiA (SSU12_0491).
6. D-Glyceraldehyde 3-phosphate <=> 3-Phospho-D-glyceroyl phosphate. D-Glyceraldehyde 3-phosphate + Orthophosphate + NAD+ <=> 3-Phospho-D-glyceroyl phosphate + NADH + H+ (R01061, EC 1.2.1.12). Catalysed by glyceraldehyde 3-phosphate dehydrogenase (phosphorylating): plr (SSU12_0153).
7. 3-Phospho-D-glyceroyl phosphate <=> 3-Phospho-D-glycerate. ATP + 3-Phospho-D-glycerate <=> ADP + 3-Phospho-D-glyceroyl phosphate (R01512, EC 2.7.2.3). Catalysed by phosphoglycerate kinase: pgk (SSU12_0154).
8. 3-Phospho-D-glycerate <=> 2-Phospho-D-glycerate. 2-Phospho-D-glycerate <=> 3-Phospho-D-glycerate (R01518, EC 5.4.2.11). Catalysed by 2,3-bisphosphoglycerate-dependent phosphoglycerate mutase: gpmA (SSU12_1587).
9. 2-Phospho-D-glycerate <=> Phosphoenolpyruvate. 2-Phospho-D-glycerate <=> Phosphoenolpyruvate + H2O (R00658, EC 4.2.1.11). Catalysed by enolase 1/2/3: eno (SSU12_1387).
10. Phosphoenolpyruvate => Pyruvate. ATP + Pyruvate <=> ADP + Phosphoenolpyruvate (R00200, EC 2.7.1.40). Catalysed by pyruvate kinase: SSU12_0503.

[Pyruvate oxidation, pyruvate => acetyl-CoA (module M00307, complete in this genome)]
1. Pyruvate + Thiamin diphosphate => 2-(alpha-Hydroxyethyl)thiamine diphosphate. Pyruvate + Thiamin diphosphate <=> 2-(alpha-Hydroxyethyl)thiamine diphosphate + CO2 (R00014, EC 1.2.4.1). Catalysed by pyruvate dehydrogenase E1 component subunit alpha: SSU12_1778; pyruvate dehydrogenase E1 component subunit beta: SSU12_1777.
2. 2-(alpha-Hydroxyethyl)thiamine diphosphate + Enzyme N6-(lipoyl)lysine <=> [Dihydrolipoyllysine-residue acetyltransferase] S-acetyldihydrolipoyllysine + Thiamin diphosphate (R03270, EC 1.2.4.1). Catalysed by pyruvate dehydrogenase E1 component subunit alpha: SSU12_1778; pyruvate dehydrogenase E1 component subunit beta: SSU12_1777.
3. [Dihydrolipoyllysine-residue acetyltransferase] S-acetyldihydrolipoyllysine <=> Acetyl-CoA + Enzyme N6-(dihydrolipoyl)lysine. Acetyl-CoA + Enzyme N6-(dihydrolipoyl)lysine <=> CoA + [Dihydrolipoyllysine-residue acetyltransferase] S-acetyldihydrolipoyllysine (R02569, EC 2.3.1.12). Catalysed by pyruvate dehydrogenase E2 component (dihydrolipoyllysine-residue acetyltransferase): SSU12_1776.
  Alternative to steps 1-3: Pyruvate => Acetyl-CoA. Pyruvate + CoA + NAD+ <=> Acetyl-CoA + CO2 + NADH + H+ (R00209, EC 1.2.1.104). Catalysed by pyruvate dehydrogenase E1 component subunit alpha: SSU12_1778; pyruvate dehydrogenase E1 component subunit beta: SSU12_1777; dihydrolipoyl dehydrogenase: SSU12_1775; pyruvate dehydrogenase E2 component (dihydrolipoyllysine-residue acetyltransferase): SSU12_1776.
4. Enzyme N6-(dihydrolipoyl)lysine <=> Enzyme N6-(lipoyl)lysine. Enzyme N6-(dihydrolipoyl)lysine + NAD+ <=> Enzyme N6-(lipoyl)lysine + NADH + H+ (R07618, EC 1.8.1.4). Catalysed by dihydrolipoyl dehydrogenase: SSU12_1775.

[Further reactions]
  alpha-D-Glucose <=> beta-D-Glucose (R01602, EC 5.1.3.3). Catalysed by aldose 1-epimerase: SSU12_0417.
  beta-D-Glucose => beta-D-Glucose 6-phosphate. ATP + beta-D-Glucose <=> ADP + beta-D-Glucose 6-phosphate (R01600, EC 2.7.1.2). Catalysed by glucokinase: SSU12_0774.
  alpha-D-Glucose 6-phosphate <=> beta-D-Glucose 6-phosphate (R02739, EC 5.3.1.9). Catalysed by glucose-6-phosphate isomerase: pgi.
  alpha-D-Glucose 6-phosphate <=> beta-D-Fructose 6-phosphate (R02740, EC 5.3.1.9). Catalysed by glucose-6-phosphate isomerase: pgi.
  Pyruvate <=> Phosphoenolpyruvate. ATP + Pyruvate + H2O <=> AMP + Phosphoenolpyruvate + Orthophosphate (R00199, EC 2.7.9.2). Catalysed by pyruvate, water dikinase: SSU12_0855.
  (S)-Lactate <=> Pyruvate. (S)-Lactate + NAD+ <=> Pyruvate + NADH + H+ (R00703, EC 1.1.1.27). Catalysed by L-lactate dehydrogenase: ldh (SSU12_0991).
  Ethanol <=> Acetaldehyde. Ethanol + NAD+ <=> Acetaldehyde + NADH + H+ (R00754, EC 1.1.1.1). Catalysed by acetaldehyde dehydrogenase / alcohol dehydrogenase: SSU12_0265; alcohol dehydrogenase, propanol-preferring: adhA (SSU12_0263).
  D-Glucose 1-phosphate <=> alpha-D-Glucose 6-phosphate (R00959, EC 5.4.2.2). Catalysed by phosphoglucomutase: SSU12_0641.
  D-Glucose => alpha-D-Glucose 6-phosphate. Protein N(pi)-phospho-L-histidine + D-Glucose <=> Protein histidine + alpha-D-Glucose 6-phosphate (R02738, EC 2.7.1.199). Catalysed by glucose PTS system EIICB or EIICBA component: SSU12_1294.
  Salicin 6-phosphate => beta-D-Glucose 6-phosphate. Salicin 6-phosphate + H2O <=> Salicyl alcohol + beta-D-Glucose 6-phosphate (R05134, EC 3.2.1.86). Catalysed by 6-phospho-beta-glucosidase: SSU12_2011; 6-phospho-beta-glucosidase: SSU12_2010, SSU12_1375, SSU12_0180.
  Arbutin 6-phosphate => beta-D-Glucose 6-phosphate. Arbutin 6-phosphate + H2O <=> Hydroquinone + beta-D-Glucose 6-phosphate (R05133, EC 3.2.1.86). Catalysed by 6-phospho-beta-glucosidase: SSU12_2011; 6-phospho-beta-glucosidase: SSU12_2010, SSU12_1375, SSU12_0180.

[Modules complete in this genome]
  Glycolysis, core module involving three-carbon compounds (M00002)
  Glycolysis (Embden-Meyerhof pathway), glucose => pyruvate (M00001)
  Pyruvate oxidation, pyruvate => acetyl-CoA (M00307)
